Cardiolipin Biosynthesis CL(20:2(11Z,14Z)/22:5(4Z,7Z,10Z,13Z,16Z)/16:0/22:6(4Z,7Z,10Z,13Z,16Z,19Z)) (SMP0253558)

Organism: Homo sapiens
Category: Metabolite Pathway / Metabolic

Description
Cardiolipin (CL) is an important component of the inner mitochondrial membrane where it constitutes about 20% of the total lipid composition. It is essential for the optimal function of numerous enzymes that are involved in mitochondrial energy metabolism (Wikipedia). Cardiolipin biosynthesis occurs mainly in the mitochondria, but there also exists an alternative synthesis route for CDP-diacylglycerol that takes place in the endoplasmic reticulum. This second route may supplement this pathway. All membrane-localized enzymes are coloured dark green in the image. First, dihydroxyacetone phosphate (or glycerone phosphate) from glycolysis is used by the cytosolic enzyme glycerol-3-phosphate dehydrogenase [NAD(+)] to synthesize sn-glycerol 3-phosphate. Second, the mitochondrial outer membrane enzyme glycerol-3-phosphate acyltransferase esterifies an acyl-group to the sn-1 position of sn-glycerol 3-phosphate to form 1-acyl-sn-glycerol 3-phosphate (lysophosphatidic acid or LPA). Third, the enzyme 1-acyl-sn-glycerol-3-phosphate acyltransferase converts LPA into phosphatidic acid (PA or 1,2-diacyl-sn-glycerol 3-phosphate) by esterifying an acyl-group to the sn-2 position of the glycerol backbone. PA is then transferred to the inner mitochondrial membrane to continue cardiolipin synthesis. Fourth, magnesium-dependent phosphatidate cytidylyltransferase catalyzes the conversion of PA into CDP-diacylglycerol. Fifth, CDP-diacylglycerol--glycerol-3-phosphate 3-phosphatidyltransferase synthesizes phosphatidylglycerophosphate (PGP). Sixth, phosphatidylglycerophosphatase and protein-tyrosine phosphatase dephosphorylates PGP to form phosphatidylglycerol (PG). Last, cardiolipin synthase catalyzes the synthesis of cardiolipin by transferring a phosphatidyl group from a second CDP-diacylglycerol to PG. It requires a divalent metal cation cofactor.

Reactions among these elements
1. Dihydroxyacetone phosphate + NADH => Glycerol 3-phosphate + NAD; catalysed by Glycerol-3-phosphate dehydrogenase [NAD(+)], cytoplasmic (GPD1)
2. Eicosadienoyl-CoA + Glycerol 3-phosphate => Coenzyme A + LysoPA(20:2(11Z,14Z)/0:0); catalysed by Glycerol-3-phosphate acyltransferase (GPAM)
3. LysoPA(20:2(11Z,14Z)/0:0) + Osbondoyl-CoA => Coenzyme A + PA(20:2(11Z,14Z)/22:5(4Z,7Z,10Z,13Z,16Z)); catalysed by 1-Acyl-sn-glycerol-3-phosphate acyltransferase epsilon

Proteins
Glycerol-3-phosphate dehydrogenase [NAD(+)], cytoplasmic (GPD1, P21695); 1-Acyl-sn-glycerol-3-phosphate acyltransferase epsilon (AGPAT5, Q9NUQ2); Phosphatidate cytidylyltransferase 2 (CDS2, O95674); CDP-diacylglycerol--glycerol-3-phosphate 3-phosphatidyltransferase, mitochondrial (PGS1, Q32NB8); Phosphatidylglycerophosphatase and protein-tyrosine phosphatase 1 (PTPMT1, Q8WUK0); Cardiolipin synthase (CRLS1, Q9UJA2); Glycerol-3-phosphate acyltransferase

Genes in the diagram
GPAM

Metabolites
CDP-DG(16:0/22:6(4Z,7Z,10Z,13Z,16Z,19Z)); Coenzyme A; Cytidine monophosphate; Cytidine triphosphate; Dihydroxyacetone phosphate; Eicosadienoyl-CoA; Glycerol 3-phosphate; Hydrogen Ion; LysoPA(20:2(11Z,14Z)/0:0); NAD; NADH; Osbondoyl-CoA; PA(20:2(11Z,14Z)/22:5(4Z,7Z,10Z,13Z,16Z)); PG(16:0/16:0); Phosphate; Pyrophosphate; Water

References
PMID 16678169, PMID 21173190, PMID 22409430, PMID 16460752, PMID 24549054, PMID 7772607, PMID 14702039, PMID 17974005